model_rs (Subasree514/Flux_Simulations): L-serine Biosynthesis
Organism: an organism or community that the file does not name
3 reactions.

1. PGLYCDEHYDROG-RXN:Phosphoglycerate dehydrogenase, EC 1.1.1.95
   3-Phosphoglycerate + NAD <=> 3-P-HYDROXYPYRUVATE + NADH + H+  (plastid)

2. PSERTRANSAM-RXN:Phosphoserine aminotransferase, EC 2.6.1.52
   3-P-HYDROXYPYRUVATE + L-Glutamate <=> 2-KETOGLUTARATE + 3-P-SERINE  (plastid)

3. RXN0-5114:NIL, EC 3.1.3.3
   3-P-SERINE + H2O => Pi + L-Serine  (plastid)